Cardiolipin Biosynthesis CL(10:0/18:1(11Z)/20:1(11Z)/20:1(11Z)) (PW005727)

Organism: Saccharomyces cerevisiae S288C
Source: YMDB

Reactions of these enzymes among the pathway's metabolites:
1. PA(10:0/18:1(11Z)) + Hydrogen Ion + Cytidine triphosphate => Pyrophosphate + CDP-DG(10:0/18:1(11Z)); enzyme: Phosphatidate cytidylyltransferase (CDS1), Phosphatidate cytidylyltransferase, mitochondrial (TAM41)
2. CDP-DG(10:0/18:1(11Z)) + Glycerol 3-phosphate => PGP(16:0/16:0) + Hydrogen Ion + Cytidine monophosphate; enzyme: CDP-diacylglycerol--glycerol-3-phosphate 3-phosphatidyltransferase (PGS1)
3. PGP(16:0/16:0) + water => phosphate + PG(16:0/16:0); enzyme: Phosphatidylglycerophosphatase GEP4, mitochondrial (GEP4)
4. PG(16:0/16:0) + CDP-DG(20:1(11Z)/20:1(11Z)) => Cytidine monophosphate + Hydrogen Ion + CL(10:0/18:1(11Z)/20:1(11Z)/20:1(11Z)); enzyme: Cardiolipin synthase (CRD1)
5. CL(10:0/18:1(11Z)/20:1(11Z)/20:1(11Z)) => 1-MLCL(0:0/16:0/16:0/16:0); enzyme: Cld1p (N1P9W4)
6. 2-MLCL(16:0/16:0/16:0/0:0) => CL(10:0/18:1(11Z)/20:1(11Z)/20:1(11Z)); enzyme: Taz1p (N1NWI7)

Proteins:
Probable 1-acyl-sn-glycerol-3-phosphate acyltransferase (SLC1, YDL052C, P33333); Glycerol-3-phosphate O-acyltransferase 1 (GPT1, YBL011W, P32784); Glycerol-3-phosphate O-acyltransferase 2 (GPT2, YKR067W, P36148); Lysophospholipid acyltransferase (ALE1, YOR175C, Q08548); CDP-diacylglycerol--glycerol-3-phosphate 3-phosphatidyltransferase (PGS1, YCL004W, P25578); Phosphatidate cytidylyltransferase (CDS1, YBR029C, P38221); Cardiolipin synthase (CRD1, YDL142C, Q07560); Lipase 5 (TGL5, YOR081C, Q12043); Lipase 4 (TGL4, YKR089C, P36165); Phosphatidylglycerophosphatase GEP4, mitochondrial (GEP4, YHR100C, P38812); Taz1p (N1NWI7); Cld1p (N1P9W4); Mitochondrial distribution and morphology protein 35 (MDM35, YKL053C-A, O60200); Mitochondrial distribution and morphology protein 10 (MDM10, YAL010C, P18409); Maintenance of mitochondrial morphology protein 1 (MMM1, YLL006W, P41800); Mitochondrial distribution and morphology protein 34 (MDM34, YGL219C, P53083); Phosphatidate cytidylyltransferase, mitochondrial (TAM41, YGR046W, P53230); Protein UPS1, mitochondrial (UPS1, YLR193C, Q05776); Lysophosphatidic acid:oleoyl-CoA acyltransferase 1 (LOA1, YPR139C, Q06508); Mitochondrial distribution and morphology protein 12 (MDM12, YOL009C, Q92328)

Metabolites:
Coenzyme A; Glycerol 3-phosphate; Pyrophosphate; LPA(16:0/0:0); Cytidine triphosphate; Palmityl-CoA; Dihydroxyacetone phosphate; Cytidine monophosphate; NADPH; NADP; hexadec-2-enoyl-CoA; palmitoyl-CoA; hydron; water; phosphate; PA(16:0/16:1(9Z)); CL(10:0/18:1(11Z)/20:1(11Z)/20:1(11Z)); 1-MLCL(0:0/16:0/16:0/16:0); 2-MLCL(16:0/16:0/16:0/0:0); CDP-DG(10:0/18:1(11Z)); CDP-DG(20:1(11Z)/20:1(11Z)); PA(10:0/18:1(11Z)); PGP(16:0/16:0); PG(16:0/16:0); Glycerone phosphate